Transport [er, g] in Saccharomyces cerevisiae S288C
Subsystem of Model Exported from COBRA Toolbox (hongzhonglu/yeast_GEM_multi_omics_analysis), a genome-scale metabolic model of Saccharomyces cerevisiae S288C. It holds 40 reactions.

1. ceramide-2' (sphinganine:n-C24:0OH) transport
   ceramide-2' (C24) (s_0487) ⇌ ceramide-2' (C24) (s_0488)  (cytoplasm)

2. ceramide-2' (sphinganine:n-C26:0OH) transport
   ceramide-2' (C26) (s_0490) ⇌ ceramide-2' (C26) (s_0491)  (cytoplasm)

3. ceramide-3 (Phytosphingosine:n-C24:0OH) transport
   ceramide-3 (C24) (s_0493) ⇌ ceramide-3 (C24) (s_0494)  (cytoplasm)

4. ceramide-3 (Phytosphingosine:n-C26:0OH) transport
   ceramide-3 (C26) (s_0496) ⇌ ceramide-3 (C26) (s_0497)  (cytoplasm)

5. ceramide transport
   ceramide-1 (C24) (s_0476) ⇌ ceramide-1 (C24) (s_0475)  (cytoplasm)

6. ceramide transport
   ceramide-2 (C24) (s_0482) ⇌ ceramide-2 (C24) (s_0481)  (cytoplasm)

7. ceramide transport
   ceramide-4 (C24) (s_0500) ⇌ ceramide-4 (C24) (s_0499)  (cytoplasm)

8. ceramide transport
   ceramide-1 (C26) (s_0479) ⇌ ceramide-1 (C26) (s_0478)  (cytoplasm)

9. ceramide transport
   ceramide-2 (C26) (s_0485) ⇌ ceramide-2 (C26) (s_0484)  (cytoplasm)

10. ceramide transport
   ceramide-4 (C26) (s_0503) ⇌ ceramide-4 (C26) (s_0502)  (cytoplasm)

11. IPC transport
   inositol-P-ceramide A (C24) (s_0895) ⇌ inositol-P-ceramide A (C24) (s_0894)  (cytoplasm)

12. IPC transport
   inositol-P-ceramide B (C24) (s_0901) ⇌ inositol-P-ceramide B (C24) (s_0900)  (cytoplasm)

13. IPC transport
   inositol-P-ceramide B' (C24) (s_0907) ⇌ inositol-P-ceramide B' (C24) (s_0906)  (cytoplasm)

14. IPC transport
   inositol-P-ceramide C (C24) (s_0913) ⇌ inositol-P-ceramide C (C24) (s_0912)  (cytoplasm)

15. IPC transport
   inositol-P-ceramide D (C24) (s_0919) ⇌ inositol-P-ceramide D (C24) (s_0918)  (cytoplasm)

16. IPC transport
   inositol-P-ceramide A (C26) (s_0898) ⇌ inositol-P-ceramide A (C26) (s_0897)  (cytoplasm)

17. IPC transport
   inositol-P-ceramide B (C26) (s_0904) ⇌ inositol-P-ceramide B (C26) (s_0903)  (cytoplasm)

18. IPC transport
   inositol-P-ceramide B' (C26) (s_0910) ⇌ inositol-P-ceramide B' (C26) (s_0909)  (cytoplasm)

19. IPC transport
   inositol-P-ceramide C (C26) (s_0916) ⇌ inositol-P-ceramide C (C26) (s_0915)  (cytoplasm)

20. IPC transport
   inositol-P-ceramide D (C26) (s_0922) ⇌ inositol-P-ceramide D (C26) (s_0921)  (cytoplasm)

21. M(IP)2C transport
   inositol phosphomannosylinositol phosphoceramide A (C24) (s_0862) ⇌ inositol phosphomannosylinositol phosphoceramide A (C24) (s_0861)  (cytoplasm)

22. M(IP)2C transport
   inositol phosphomannosylinositol phosphoceramide B (C24) (s_0868) ⇌ inositol phosphomannosylinositol phosphoceramide B (C24) (s_0867)  (cytoplasm)

23. M(IP)2C transport
   inositol phosphomannosylinositol phosphoceramide B' (C24) (s_0874) ⇌ inositol phosphomannosylinositol phosphoceramide B' (C24) (s_0873)  (cytoplasm)

24. M(IP)2C transport
   inositol phosphomannosylinositol phosphoceramide C (C24) (s_0880) ⇌ inositol phosphomannosylinositol phosphoceramide C (C24) (s_0879)  (cytoplasm)

25. M(IP)2C transport
   inositol phosphomannosylinositol phosphoceramide D (C24) (s_0886) ⇌ inositol phosphomannosylinositol phosphoceramide D (C24) (s_0885)  (cytoplasm)

26. M(IP)2C transport
   inositol phosphomannosylinositol phosphoceramide A (C26) (s_0865) ⇌ inositol phosphomannosylinositol phosphoceramide A (C26) (s_0864)  (cytoplasm)

27. M(IP)2C transport
   inositol phosphomannosylinositol phosphoceramide B (C26) (s_0871) ⇌ inositol phosphomannosylinositol phosphoceramide B (C26) (s_0870)  (cytoplasm)

28. M(IP)2C transport
   inositol phosphomannosylinositol phosphoceramide B' (C26) (s_0877) ⇌ inositol phosphomannosylinositol phosphoceramide B' (C26) (s_0876)  (cytoplasm)

29. M(IP)2C transport
   inositol phosphomannosylinositol phosphoceramide C (C26) (s_0883) ⇌ inositol phosphomannosylinositol phosphoceramide C (C26) (s_0882)  (cytoplasm)

30. M(IP)2C transport
   inositol phosphomannosylinositol phosphoceramide D (C26) (s_0889) ⇌ inositol phosphomannosylinositol phosphoceramide D (C26) (s_0888)  (cytoplasm)

31. MIPC transport
   mannosylinositol phosphorylceramide A (C24) (s_1117) ⇌ mannosylinositol phosphorylceramide A (C24) (s_1116)  (cytoplasm)

32. MIPC transport
   mannosylinositol phosphorylceramide B (C24) (s_1123) ⇌ mannosylinositol phosphorylceramide B (C24) (s_1122)  (cytoplasm)

33. MIPC transport
   mannosylinositol phosphorylceramide B' (C24) (s_1129) ⇌ mannosylinositol phosphorylceramide B' (C24) (s_1128)  (cytoplasm)

34. MIPC transport
   mannosylinositol phosphorylceramide C (C24) (s_1135) ⇌ mannosylinositol phosphorylceramide C (C24) (s_1134)  (cytoplasm)

35. MIPC transport
   mannosylinositol phosphorylceramide D (C24) (s_1141) ⇌ mannosylinositol phosphorylceramide D (C24) (s_1140)  (cytoplasm)

36. MIPC transport
   mannosylinositol phosphorylceramide A (C26) (s_1120) ⇌ mannosylinositol phosphorylceramide A (C26) (s_1119)  (cytoplasm)

37. MIPC transport
   mannosylinositol phosphorylceramide B (C26) (s_1126) ⇌ mannosylinositol phosphorylceramide B (C26) (s_1125)  (cytoplasm)

38. MIPC transport
   mannosylinositol phosphorylceramide B' (C26) (s_1132) ⇌ mannosylinositol phosphorylceramide B' (C26) (s_1131)  (cytoplasm)

39. MIPC transport
   mannosylinositol phosphorylceramide C (C26) (s_1138) ⇌ mannosylinositol phosphorylceramide C (C26) (s_1137)  (cytoplasm)

40. MIPC transport
   mannosylinositol phosphorylceramide D (C26) (s_1144) ⇌ mannosylinositol phosphorylceramide D (C26) (s_1143)  (cytoplasm)